One subsystem of 1114_or_mb1_mdr_rdr_dp_mb2_lib_bz_fix (JorgeAEP/JorgeEspejel_MasterThesis), a genome-scale metabolic model of an organism or community that the file does not name: 4 reactions and 4 genes.
The model file names no subsystems; reactions are grouped by the subsystem or pathway that their identifiers have in BiGG, VMH, KEGG or MetaCyc, so a group may be only a fragment of its pathway.

1. 4 acetamidobutyrate deacetylase, EC 3.5.1.63
   4 Acetamidobutanoate + H2O => 4-Aminobutanoate + Acetate  (cytosol)

2. Amidase, EC 3.5.1.4
   Acetamide + H2O => Acetate + Ammonium  (cytosol)
   Genes: OCMEHE_00391 or OCMEHE_01788 or OCMEHE_02994

3. Choline dehydrogenase, EC 1.1.1.1
   Choline + NAD+ => Betaine aldehyde + H+ + NADH  (cytosol)
   Genes: OCMEHE_02979

4. NH4OH dissociation
   H+ + Ammonium hydroxide <=> H2O + Ammonium  (cytosol)

Subsystem: Other Amino Acid Metabolism